One subsystem of 1352356.3 (emmamglass/PATHGENN), a genome-scale metabolic model of Helicobacter pylori SouthAfrica20: 3 reactions and 3 genes.
The model file names no subsystems; reactions are grouped by the subsystem or pathway that their identifiers have in BiGG, VMH, KEGG or MetaCyc, so a group may be only a fragment of its pathway.
Gene identifiers with a prefix, such as hpys:HPSA20_0957, appear to be sequence matches in KEGG and can belong to other species.

1. Acetyl-Coa:Phosphate Acetyltransferase, EC 2.3.1.8
   Acetyl-CoA + Phosphate <=> Acetylphosphate + CoA  (cytosol)
   Genes: hpys:HPSA20_0957

2. Acetate Kinase (Ec:2.7.2.1), EC 2.7.2.15
   ATP + Acetate <=> ADP + Acetylphosphate  (cytosol)
   Genes: hpys:HPSA20_0956

3. (5-L-Glutamyl)-Peptide:Taurine 5-Glutamyltransferase, EC 2.3.2.2
   Taurine + (5-L-Glutamyl)-peptide <=> 5-Glutamyl-taurine + Peptide  (cytosol)
   Genes: hes:HPSA_05440

Genes: hpys:HPSA20_0957, hes:HPSA_05440, hpys:HPSA20_0956

Subsystem: Taurine and hypotaurine metabolism